Central Metabolism in an organism or community that the file does not name
Subsystem of SRR9221912.asm1 (Gibbons-Lab/2021_microbiome_course_data), a genome-scale metabolic model of an organism or community that the file does not name. It holds 5 reactions and 9 genes.
The model file names no subsystems; reactions are grouped by the subsystem or pathway that their identifiers have in BiGG, VMH, KEGG or MetaCyc, so a group may be only a fragment of its pathway.

reaction | equation | compartment | EC | gene rule | PMID
13PPDH: 1,3-propanediol dehydrogenase | 3-Hydroxypropanal + H+ + NADH <-> 1,3-Propanediol + NAD+ | cytosol | 1.1.1.202 | k141_28_14 | -
IBTMr: Isobutyryl-CoA mutase | Butanoyl-CoA <-> Isobutyryl-CoA | cytosol | 5.4.99.13 | (k141_13_117 and k141_13_118) or (k141_13_118 and k141_26_20) | -
INS2D: Inositol 2-dehydrogenase | Myo-Inositol + NAD+ -> 2-Inosose + H+ + NADH | cytosol | 1.1.1.18 | - | -
OCOAT1: 3-oxoacid CoA-transferase (Succinyl-CoA: acetoacetate) | Acetoacetate + Succinyl-CoA <-> Acetoacetyl-CoA + Succinate | cytosol | 2.8.3.5 | k141_13_116 or k141_25_104 or k141_47_195 or (k141_47_195 and k141_47_196) | -
PPDK: Pyruvate,phosphate dikinase. | ATP + Phosphate + Pyruvate -> AMP + H+ + Phosphoenolpyruvate + Diphosphate | cytosol | 2.7.9.1 | k141_17_55 | -

Genes: k141_28_14, k141_13_117, k141_13_118, k141_26_20, k141_13_116, k141_25_104, k141_47_195, k141_47_196, k141_17_55